gluconeogenesis I in Nostoc punctiforme
Subsystem of Nostoc-punctiforme (paromita98/RECONSTRUCTION-OF-GENOME-SCALE-METABOLIC-MODEL), a genome-scale metabolic model of Nostoc punctiforme. It holds 23 reactions and 14 genes.

1. (S)-malate:NAD+ oxidoreductase (decarboxylating), EC 1.1.1.38
   NAD + L-Malate => CO2 + Pyruvate + NADH  (cytosol)
   Genes: NC_010628_1_1214588_1215763

2. ATP:pyruvate,water phosphotransferase, EC 2.7.9.2
   H2O + Pyruvate + ATP => Phosphate + 3 H+ + AMP + Phosphoenolpyruvate  (cytosol)
   Genes: NC_010628_1_27727_30138 or NC_010628_1_7632871_7630586

3. ATP:oxaloacetate carboxy-lyase (transphosphorylating;phosphoenolpyruvate-forming), EC 4.1.1.49
   ATP + Oxaloacetate <=> CO2 + ADP + Phosphoenolpyruvate  (cytosol)

4. 2-phospho-D-glycerate hydro-lyase (phosphoenolpyruvate-forming), EC 4.2.1.11
   2-Phospho-D-glycerate <=> H2O + Phosphoenolpyruvate  (cytosol)
   Genes: NC_010628_1_4408911_4407643

5. (S)-Malate:NADP+ oxidoreductase(oxaloacetate-decarboxylating), EC 1.1.1.40
   NADP + L-Malate => CO2 + Pyruvate + NADPH  (cytosol)
   Genes: NC_010628_1_1214588_1215763

6. (S)-malate:NAD+ oxidoreductase, EC 1.1.1.37
   NAD + L-Malate <=> H+ + NADH + Oxaloacetate  (cytosol)
   Genes: NC_010628_1_4950646_4949783

7. oxaloacetate carboxy-lyase (pyruvate-forming), EC 1.1.1.38
   H+ + Oxaloacetate => CO2 + Pyruvate  (cytosol)
   Genes: NC_010628_1_1214588_1215763

8. D-Fructose-1,6-bisphosphate 1-phosphohydrolase, EC 3.1.3.11
   H2O + D-fructose-1,6-bisphosphate => Phosphate + D-fructose-6-phosphate  (cytosol)
   Genes: NC_010628_1_4932940_4933974 or NC_010628_1_5055566_5056576

9. D-glucose-6-phosphate aldose-ketose-isomerase, EC 5.3.1.9
   D-glucose-6-phosphate <=> D-fructose-6-phosphate  (cytosol)
   Genes: NC_010628_1_4940007_4941527

10. beta-D-Glucose 6-phosphate ketol-isomerase, EC 5.3.1.9
   beta-D-Glucose 6-phosphate <=> D-fructose-6-phosphate  (cytosol)
   Genes: NC_010628_1_4940007_4941527

11. D-fructose-1,6-bisphosphate D-glyceraldehyde-3-phosphate-lyase (glycerone-phosphate-forming), EC 4.1.2.13, 4.1.2.7
   D-fructose-1,6-bisphosphate <=> Glycerone-phosphate + Glyceraldehyde3-phosphate  (cytosol)
   Genes: NC_010628_1_244883_243828

12. D-glyceraldehyde-3-phosphate aldose-ketose-isomerase, EC 5.3.1.1
   Glyceraldehyde3-phosphate <=> Glycerone-phosphate  (cytosol)
   Genes: NC_010628_1_5411038_5410319

13. Sedoheptulose 1,7-bisphosphate D-glyceraldehyde-3-phosphate-lyase, EC 4.1.2.13, 4.1.2.7
   Sedoheptulose 1,7-bisphosphate <=> Glycerone-phosphate + D-Erythrose4-phosphate  (cytosol)
   Genes: NC_010628_1_244883_243828

14. D-Fructose 1-phosphate D-glyceraldehyde-3-phosphate-lyase, EC 4.1.2.13, 4.1.2.7
   D-fructose-1-phosphate <=> Glycerone-phosphate + D-Glyceraldehyde  (cytosol)
   Genes: NC_010628_1_244883_243828

15. beta-D-fructose-1,6-bisphosphate D-glyceraldehyde-3-phosphate-lyase (glycerone-phosphate-forming), EC 4.1.2.13, 4.1.2.7
   1,6-di-O-phosphonato-beta-D-fructofuranose <=> Glycerone-phosphate + Glyceraldehyde3-phosphate  (cytosol)
   Genes: NC_010628_1_244883_243828

16. D-Glyceraldehyde-3-phosphate:NAD+ oxidoreductase(phosphorylating), EC 1.2.1.12
   Phosphate + NAD + Glyceraldehyde3-phosphate <=> H+ + NADH + 1,3-Bisphospho-D-glycerate  (cytosol)
   Genes: NC_010628_1_49424_48399 or NC_010628_1_544613_543624

17. ATP:3-phospho-D-glycerate 1-phosphotransferase, EC 2.7.2.3
   3-Phosphoglycerate + ATP <=> ADP + 1,3-Bisphospho-D-glycerate  (cytosol)
   Genes: NC_010628_1_7333375_7334535

18. 2-Phospho-D-glycerate 2,3-phosphomutase, EC 5.4.2.12
   2-Phospho-D-glycerate <=> 3-Phosphoglycerate  (cytosol)
   Genes: NC_010628_1_5442279_5440747

19. alpha-D-Glucose 6-phosphate ketol-isomerase, EC 5.3.1.9
   D-glucose-6-phosphate <=> beta-D-Glucose 6-phosphate  (cytosol)
   Genes: NC_010628_1_4940007_4941527

20. 3-Phospho-D-erythronate hydro-lyase, EC 4.2.1.11
   3-Phospho-D-erythronate <=> H2O + Phosphoenol-4-deoxy-3-tetrulosonate  (cytosol)
   Genes: NC_010628_1_4408911_4407643

21. alpha-D-Glucose 6-phosphate ketol-isomerase, EC 5.3.1.9
   6-O-phosphonato-alpha-D-glucopyranose <=> 6-O-phosphonato-beta-D-fructofuranose  (cytosol)
   Genes: NC_010628_1_4940007_4941527

22. beta-D-Fructose 1,6-bisphosphate 1-phosphohydrolase, EC 3.1.3.11
   H2O + 1,6-di-O-phosphonato-beta-D-fructofuranose => Phosphate + 6-O-phosphonato-beta-D-fructofuranose  (cytosol)
   Genes: NC_010628_1_4932940_4933974 or NC_010628_1_5055566_5056576

23. Fructose-bisphosphatase, EC 3.1.3.11
   H2O + 1,6-di-O-phosphonato-beta-D-fructofuranose => Phosphate + D-fructose-6-phosphate  (cytosol)
   Genes: NC_010628_1_4932940_4933974 or NC_010628_1_5055566_5056576

Genes: NC_010628_1_27727_30138, NC_010628_1_7632871_7630586, NC_010628_1_1214588_1215763, NC_010628_1_4950646_4949783, NC_010628_1_4408911_4407643, NC_010628_1_4932940_4933974, NC_010628_1_5055566_5056576, NC_010628_1_4940007_4941527, NC_010628_1_5411038_5410319, NC_010628_1_49424_48399, NC_010628_1_544613_543624, NC_010628_1_244883_243828, NC_010628_1_7333375_7334535, NC_010628_1_5442279_5440747